Retinol metabolism in Latilactobacillus sakei
Subsystem of Lactobacillus sakei strain RI-404 (Tjmoutinho/Lactobacillus), a genome-scale metabolic model of Latilactobacillus sakei. It holds 4 reactions and 6 genes.
The model file names no subsystems; reactions are grouped by the subsystem or pathway that their identifiers have in BiGG, VMH, KEGG or MetaCyc, so a group may be only a fragment of its pathway.

1. Palmitoyl-CoA:retinol O-acyltransferase, EC 2.3.1.76
   Palmitoyl-CoA + Retinol <-> CoA + Retinol palmitate  (cytosol)
   Genes: 1599__SBML_DOT(SBML_DOT__peg_._1550

2. Acyl-CoA:retinol O-acyltransferase, EC 2.3.1.76
   Retinol + Acyl-CoA <-> CoA + H+ + Retinyl ester  (cytosol)
   Genes: 1599__SBML_DOT(SBML_DOT__peg_._1550

3. Retinol:NAD+ oxidoreductase, EC 1.1.1.1, 1.1.1.105
   NAD + Retinol <-> NADH + H+ + Retinal  (cytosol)
   Genes: 1599__SBML_DOT(SBML_DOT__peg_._1409 or 1599__SBML_DOT(SBML_DOT__peg_._1721 or 1599__SBML_DOT(SBML_DOT__peg_._71 or 1599__SBML_DOT(SBML_DOT__peg_._846

4. Palmitoyl-CoA:retinol O-acyltransferase, EC 2.3.1.76
   Palmitoyl-CoA + 11-cis-Retinol <-> CoA + 11-cis-Retinyl palmitate  (cytosol)
   Genes: 1599__SBML_DOT(SBML_DOT__peg_._1550